Transport, extracellular in Staphylococcus aureus ST228 15532 (part 1 of 2)
Subsystem of AGORA2 Staphylococcus aureus ST228 15532, a genome-scale metabolic model of Staphylococcus aureus ST228 15532, version 2.01. It holds 182 reactions and 142 genes.

reaction | equation | compartment | EC | gene rule | PMID
2OBUTt2r: 2-Oxobutanoate transport via proton symport, reversible | 2-Oxobutanoate [extracellular space] + proton [extracellular space] <-> 2-Oxobutanoate [cytosol] + proton [cytosol] | several | - | - | -
ACALDt: Acetaldehyde Reversible Transport | Acetaldehyde [extracellular space] <-> Acetaldehyde [cytosol] | several | - | - | -
ACGApts: N-Acetyl-D-glucosamine transport via PEP:Pyr PTS | N-acetyl-D-glucosamine [extracellular space] + Phosphoenolpyruvate [cytosol] -> N-acetyl-D-glucosamine 6-phosphate(2-) [cytosol] + Pyruvate [cytosol] | several | 2.7.1.69 | (Staphylococcus_aureus_ST228_15532__.RAST.CDS.235 or Staphylococcus_aureus_ST228_15532__.RAST.CDS.1599) and unknown gene and (Staphylococcus_aureus_ST228_15532__.RAST.CDS.235 or Staphylococcus_aureus_ST228_15532__.RAST.CDS.1599) and Staphylococcus_aureus_ST228_15532__.RAST.CDS.950 | -
ACNAMabc: N-acetylneuraminic acid uptake via ABC transporter | N-acetylneuraminate [extracellular space] + ATP [cytosol] + Water [cytosol] -> N-acetylneuraminate [cytosol] + ADP [cytosol] + proton [cytosol] + hydrogenphosphate [cytosol] | several | - | - | -
ACTNdiff: R acetoin diffusion | (R)-Acetoin [extracellular space] <-> (R)-Acetoin [cytosol] | several | - | - | -
ACtr: acetate transporter | Acetate [extracellular space] <-> Acetate [cytosol] | several | - | - | -
ADNCNT3tc: Adenosine Transport Cnt3 | Adenosine [extracellular space] + proton [extracellular space] <-> Adenosine [cytosol] + proton [cytosol] | several | - | Staphylococcus_aureus_ST228_15532__.RAST.CDS.470 | -
AKGt2r: 2-oxoglutarate reversible transport via symport | 2-Oxoglutarate [extracellular space] + proton [extracellular space] <-> 2-Oxoglutarate [cytosol] + proton [cytosol] | several | - | Staphylococcus_aureus_ST228_15532__.RAST.CDS.2555 | -
ALAASPabc: L-alanyl-L-aspartate transport via ABC system | L-alanyl-L-aspartate [extracellular space] + ATP [cytosol] + Water [cytosol] -> ADP [cytosol] + L-alanyl-L-aspartate [cytosol] + proton [cytosol] + hydrogenphosphate [cytosol] | several | - | (Staphylococcus_aureus_ST228_15532__.RAST.CDS.860 or Staphylococcus_aureus_ST228_15532__.RAST.CDS.856) or (Staphylococcus_aureus_ST228_15532__.RAST.CDS.862 or Staphylococcus_aureus_ST228_15532__.RAST.CDS.854) or (Staphylococcus_aureus_ST228_15532__.RAST.CDS.859 or Staphylococcus_aureus_ST228_15532__.RAST.CDS.855) or Staphylococcus_aureus_ST228_15532__.RAST.CDS.2315 or (Staphylococcus_aureus_ST228_15532__.RAST.CDS.858 or Staphylococcus_aureus_ST228_15532__.RAST.CDS.206 or Staphylococcus_aureus_ST228_15532__.RAST.CDS.857) | -
ALAGLNabc: L-alanyl-L-glutamine transport via ABC system | L-alanyl-L-glutamine [extracellular space] + ATP [cytosol] + Water [cytosol] -> ADP [cytosol] + L-alanyl-L-glutamine [cytosol] + proton [cytosol] + hydrogenphosphate [cytosol] | several | - | (Staphylococcus_aureus_ST228_15532__.RAST.CDS.856 or Staphylococcus_aureus_ST228_15532__.RAST.CDS.860) or (Staphylococcus_aureus_ST228_15532__.RAST.CDS.854 or Staphylococcus_aureus_ST228_15532__.RAST.CDS.862) or (Staphylococcus_aureus_ST228_15532__.RAST.CDS.859 or Staphylococcus_aureus_ST228_15532__.RAST.CDS.855) or Staphylococcus_aureus_ST228_15532__.RAST.CDS.2315 or (Staphylococcus_aureus_ST228_15532__.RAST.CDS.857 or Staphylococcus_aureus_ST228_15532__.RAST.CDS.206 or Staphylococcus_aureus_ST228_15532__.RAST.CDS.858) | -
ALAGLUabc: L-alanyl-L-glutamate transport via ABC system | L-alanyl-L-glutamate [extracellular space] + ATP [cytosol] + Water [cytosol] -> ADP [cytosol] + L-alanyl-L-glutamate [cytosol] + proton [cytosol] + hydrogenphosphate [cytosol] | several | - | (Staphylococcus_aureus_ST228_15532__.RAST.CDS.856 or Staphylococcus_aureus_ST228_15532__.RAST.CDS.860) or (Staphylococcus_aureus_ST228_15532__.RAST.CDS.862 or Staphylococcus_aureus_ST228_15532__.RAST.CDS.854) or (Staphylococcus_aureus_ST228_15532__.RAST.CDS.855 or Staphylococcus_aureus_ST228_15532__.RAST.CDS.859) or Staphylococcus_aureus_ST228_15532__.RAST.CDS.2315 or (Staphylococcus_aureus_ST228_15532__.RAST.CDS.857 or Staphylococcus_aureus_ST228_15532__.RAST.CDS.206 or Staphylococcus_aureus_ST228_15532__.RAST.CDS.858) | -
ALAGLYabc: L-alanylglycine transport via ABC system | L-alanylglycine [extracellular space] + ATP [cytosol] + Water [cytosol] -> ADP [cytosol] + L-alanylglycine [cytosol] + proton [cytosol] + hydrogenphosphate [cytosol] | several | - | (Staphylococcus_aureus_ST228_15532__.RAST.CDS.856 or Staphylococcus_aureus_ST228_15532__.RAST.CDS.860) or (Staphylococcus_aureus_ST228_15532__.RAST.CDS.862 or Staphylococcus_aureus_ST228_15532__.RAST.CDS.854) or (Staphylococcus_aureus_ST228_15532__.RAST.CDS.855 or Staphylococcus_aureus_ST228_15532__.RAST.CDS.859) or Staphylococcus_aureus_ST228_15532__.RAST.CDS.2315 or (Staphylococcus_aureus_ST228_15532__.RAST.CDS.858 or Staphylococcus_aureus_ST228_15532__.RAST.CDS.206 or Staphylococcus_aureus_ST228_15532__.RAST.CDS.857) | -
ALAHISabc: L-alanyl-L-histidine transport via ABC system | L-alanyl-L-histidine [extracellular space] + ATP [cytosol] + Water [cytosol] -> ADP [cytosol] + L-alanyl-L-histidine [cytosol] + proton [cytosol] + hydrogenphosphate [cytosol] | several | - | (Staphylococcus_aureus_ST228_15532__.RAST.CDS.856 or Staphylococcus_aureus_ST228_15532__.RAST.CDS.860) or (Staphylococcus_aureus_ST228_15532__.RAST.CDS.854 or Staphylococcus_aureus_ST228_15532__.RAST.CDS.862) or (Staphylococcus_aureus_ST228_15532__.RAST.CDS.859 or Staphylococcus_aureus_ST228_15532__.RAST.CDS.855) or Staphylococcus_aureus_ST228_15532__.RAST.CDS.2315 or (Staphylococcus_aureus_ST228_15532__.RAST.CDS.857 or Staphylococcus_aureus_ST228_15532__.RAST.CDS.206 or Staphylococcus_aureus_ST228_15532__.RAST.CDS.858) | -
ALALEUabc: L-alanyl-L-leucine transport via ABC system | L-alanyl-L-leucine [extracellular space] + ATP [cytosol] + Water [cytosol] -> ADP [cytosol] + L-alanyl-L-leucine [cytosol] + proton [cytosol] + hydrogenphosphate [cytosol] | several | - | (Staphylococcus_aureus_ST228_15532__.RAST.CDS.860 or Staphylococcus_aureus_ST228_15532__.RAST.CDS.856) or (Staphylococcus_aureus_ST228_15532__.RAST.CDS.854 or Staphylococcus_aureus_ST228_15532__.RAST.CDS.862) or (Staphylococcus_aureus_ST228_15532__.RAST.CDS.855 or Staphylococcus_aureus_ST228_15532__.RAST.CDS.859) or Staphylococcus_aureus_ST228_15532__.RAST.CDS.2315 or (Staphylococcus_aureus_ST228_15532__.RAST.CDS.858 or Staphylococcus_aureus_ST228_15532__.RAST.CDS.206 or Staphylococcus_aureus_ST228_15532__.RAST.CDS.857) | -
ALAPAT4te: Transport of Alanine via Pat4 | L-alanine [extracellular space] <-> L-alanine [cytosol] | several | - | 1075078.3.1560.peg or 1075078.3.2273.peg | -
ALATHRabc: L-alanyl-L-threonine transport via ABC system | L-alanyl-L-threonine [extracellular space] + ATP [cytosol] + Water [cytosol] -> ADP [cytosol] + L-alanyl-L-threonine [cytosol] + proton [cytosol] + hydrogenphosphate [cytosol] | several | - | (Staphylococcus_aureus_ST228_15532__.RAST.CDS.856 or Staphylococcus_aureus_ST228_15532__.RAST.CDS.860) or (Staphylococcus_aureus_ST228_15532__.RAST.CDS.862 or Staphylococcus_aureus_ST228_15532__.RAST.CDS.854) or (Staphylococcus_aureus_ST228_15532__.RAST.CDS.859 or Staphylococcus_aureus_ST228_15532__.RAST.CDS.855) or Staphylococcus_aureus_ST228_15532__.RAST.CDS.2315 or (Staphylococcus_aureus_ST228_15532__.RAST.CDS.206 or Staphylococcus_aureus_ST228_15532__.RAST.CDS.857 or Staphylococcus_aureus_ST228_15532__.RAST.CDS.858) | -
ALAt2: L-alanine transport in via proton symport | L-alanine [extracellular space] + proton [extracellular space] -> L-alanine [cytosol] + proton [cytosol] | several | - | Staphylococcus_aureus_ST228_15532__.RAST.CDS.1228 | -
ALAt4: Alanine-Sodium Symporter | L-alanine [extracellular space] + Sodium [extracellular space] -> L-alanine [cytosol] + Sodium [cytosol] | several | - | Staphylococcus_aureus_ST228_15532__.RAST.CDS.879 | -
ARBTpts: arbutin transport via PEP:Pyr PTS | Arbutin [extracellular space] + Phosphoenolpyruvate [cytosol] -> Arbutin 6-phosphate [cytosol] + Pyruvate [cytosol] | several | - | Staphylococcus_aureus_ST228_15532__.RAST.CDS.950 and unknown genes | -
ARBabc: L-arabinose transport via ABC system | L-arabinose [extracellular space] + ATP [cytosol] + Water [cytosol] -> ADP [cytosol] + L-arabinose [cytosol] + proton [cytosol] + hydrogenphosphate [cytosol] | several | 3.6.3.17 | Staphylococcus_aureus_ST228_15532__.RAST.CDS.183 | -
ARGabc: L-arginine transport via ABC system | L-arginine [extracellular space] + ATP [cytosol] + Water [cytosol] -> ADP [cytosol] + L-arginine [cytosol] + proton [cytosol] + hydrogenphosphate [cytosol] | several | 3.6.3.21 | 1075078.3.1719_30.peg | -
r1667: Y+Lat2 Utilized Transport | L-arginine [extracellular space] + Ornithine [cytosol] <-> L-arginine [cytosol] + Ornithine [extracellular space] | several | - | 1075078.3.1030.peg or 1075078.3.2470.peg | -
ARSENBabc: arsenobetaine transport in via ABC system | Arsenobetaine [extracellular space] + ATP [cytosol] + Water [cytosol] -> ADP [cytosol] + Arsenobetaine [cytosol] + proton [cytosol] + hydrogenphosphate [cytosol] | several | - | unknown gene and Staphylococcus_aureus_ST228_15532__.RAST.CDS.673 and unknown gene | -
ARSENBt2: arsenobetaine transport in via proton symport | Arsenobetaine [extracellular space] + proton [extracellular space] <-> Arsenobetaine [cytosol] + proton [cytosol] | several | - | Staphylococcus_aureus_ST228_15532__.RAST.CDS.2033 or Staphylococcus_aureus_ST228_15532__.RAST.CDS.1221 | -
ASO3t: arsenite transport via diffusion | arsenite [extracellular space] <-> arsenite [cytosol] | several | - | Staphylococcus_aureus_ST228_15532__.RAST.CDS.1644 | -
ASO4t: Arsenate transport via permease | arsenate [extracellular space] <-> arsenate [cytosol] | several | - | Staphylococcus_aureus_ST228_15532__.RAST.CDS.1644 | -
ASPt2r: L-aspartate reversible transport via proton symport | L-aspartate [extracellular space] + proton [extracellular space] <-> L-aspartate [cytosol] + proton [cytosol] | several | - | Staphylococcus_aureus_ST228_15532__.RAST.CDS.2233 | -
BTNabc: Biotin transport via ABC system | ATP [cytosol] + Biotin [extracellular space] + Water [cytosol] -> ADP [cytosol] + Biotin [cytosol] + proton [cytosol] + hydrogenphosphate [cytosol] | several | - | - | -
BZAMt2r: Benzamide transport via proton symport | Benzamide [extracellular space] + proton [extracellular space] <-> Benzamide [cytosol] + proton [cytosol] | several | - | - | -
BZte: beta-glucuronidase reaction product export Benzoate | benzoate [cytosol] -> benzoate [extracellular space] | several | - | - | -
CAt4i: Calcium transport via proton antiport, irreversible | calcium(2+) [extracellular space] + proton [cytosol] -> calcium(2+) [cytosol] + proton [extracellular space] | several | - | - | -
CD2abc1: cadmium transport out via ABC system | ATP [cytosol] + Cadmium [cytosol] + Water [cytosol] -> ADP [cytosol] + Cadmium [extracellular space] + proton [cytosol] + hydrogenphosphate [cytosol] | several | 3.6.3.3, 3.6.3.46 | Staphylococcus_aureus_ST228_15532__.RAST.CDS.2407 | -
CGLYabc: L-cysteinylglycine transport via ABC system | ATP [cytosol] + L-cysteinylglycine [extracellular space] + Water [cytosol] -> ADP [cytosol] + L-cysteinylglycine [cytosol] + proton [cytosol] + hydrogenphosphate [cytosol] | several | - | (Staphylococcus_aureus_ST228_15532__.RAST.CDS.856 or Staphylococcus_aureus_ST228_15532__.RAST.CDS.860) or (Staphylococcus_aureus_ST228_15532__.RAST.CDS.862 or Staphylococcus_aureus_ST228_15532__.RAST.CDS.854) or (Staphylococcus_aureus_ST228_15532__.RAST.CDS.859 or Staphylococcus_aureus_ST228_15532__.RAST.CDS.855) or Staphylococcus_aureus_ST228_15532__.RAST.CDS.2315 or (Staphylococcus_aureus_ST228_15532__.RAST.CDS.858 or Staphylococcus_aureus_ST228_15532__.RAST.CDS.857 or Staphylococcus_aureus_ST228_15532__.RAST.CDS.206) | -
CHLabc: choline transport via ABC system | ATP [cytosol] + Choline [extracellular space] + Water [cytosol] -> ADP [cytosol] + Choline [cytosol] + proton [cytosol] + hydrogenphosphate [cytosol] | several | - | (Staphylococcus_aureus_ST228_15532__.RAST.CDS.2297 and Staphylococcus_aureus_ST228_15532__.RAST.CDS.2295 and Staphylococcus_aureus_ST228_15532__.RAST.CDS.2296 and Staphylococcus_aureus_ST228_15532__.RAST.CDS.2294) or Staphylococcus_aureus_ST228_15532__.RAST.CDS.674 | -
CHLt2r: choline transport via proton symport, reversible | Choline [extracellular space] + proton [extracellular space] <-> Choline [cytosol] + proton [cytosol] | several | - | Staphylococcus_aureus_ST228_15532__.RAST.CDS.2472 | -
CHOLabc: Choline ABC transport | ATP [cytosol] + Choline sulfate [extracellular space] + Water [cytosol] -> ADP [cytosol] + Choline sulfate [cytosol] + proton [cytosol] + hydrogenphosphate [cytosol] | several | - | Staphylococcus_aureus_ST228_15532__.RAST.CDS.2295 and Staphylococcus_aureus_ST228_15532__.RAST.CDS.2296 and Staphylococcus_aureus_ST228_15532__.RAST.CDS.2297 and Staphylococcus_aureus_ST228_15532__.RAST.CDS.2294 | -
CO2t: CO2 Transporter via Diffusion | Carbon dioxide [extracellular space] <-> Carbon dioxide [cytosol] | several | - | - | -
COBALTt5: cobalt transport in/out via permease (no H+) | Co2+ [cytosol] <-> Co2+ [extracellular space] | several | - | Staphylococcus_aureus_ST228_15532__.RAST.CDS.2197 or Staphylococcus_aureus_ST228_15532__.RAST.CDS.2227 | -
CRNabc: L-carnitine transport via ABC system | ATP [cytosol] + L-Carnitine [extracellular space] + Water [cytosol] -> ADP [cytosol] + L-Carnitine [cytosol] + proton [cytosol] + hydrogenphosphate [cytosol] | several | - | Staphylococcus_aureus_ST228_15532__.RAST.CDS.2294 and Staphylococcus_aureus_ST228_15532__.RAST.CDS.2296 and Staphylococcus_aureus_ST228_15532__.RAST.CDS.2295 and Staphylococcus_aureus_ST228_15532__.RAST.CDS.2297 | -
CTBTabc: Crotono-betaine ABC transport | ATP [cytosol] + crotonobetaine [extracellular space] + Water [cytosol] -> ADP [cytosol] + crotonobetaine [cytosol] + proton [cytosol] + hydrogenphosphate [cytosol] | several | - | Staphylococcus_aureus_ST228_15532__.RAST.CDS.673 and unknown genes | -
CYSabc: L-cysteine transport via ABC system | ATP [cytosol] + L-cysteine [extracellular space] + Water [cytosol] -> ADP [cytosol] + L-cysteine [cytosol] + proton [cytosol] + hydrogenphosphate [cytosol] | several | 3.6.3.21 | Staphylococcus_aureus_ST228_15532__.RAST.CDS.2263 | -
CYTDt2: cytidine transport in via proton symport | Cytidine [extracellular space] + proton [extracellular space] -> Cytidine [cytosol] + proton [cytosol] | several | - | Staphylococcus_aureus_ST228_15532__.RAST.CDS.470 | -
CYTDt4: Cytidine Transport in via Sodium Symport | Cytidine [extracellular space] + Sodium [extracellular space] -> Cytidine [cytosol] + Sodium [cytosol] | several | - | Staphylococcus_aureus_ST228_15532__.RAST.CDS.281 | -
DACTt3: diacetyl transport out via proton antiport | Diacetyl [cytosol] + proton [extracellular space] -> Diacetyl [extracellular space] + proton [cytosol] | several | - | - | -
DADNt2r: deoxyadenosine transport in via proton symport reversible | 2-deoxyadenosine [extracellular space] + proton [extracellular space] <-> 2-deoxyadenosine [cytosol] + proton [cytosol] | several | - | Staphylococcus_aureus_ST228_15532__.RAST.CDS.470 and unknown gene | -
DALAt2r: D-Alanine Transport via Proton Symport | D-alanine [extracellular space] + proton [extracellular space] <-> D-alanine [cytosol] + proton [cytosol] | several | - | (Staphylococcus_aureus_ST228_15532__.RAST.CDS.1569 or Staphylococcus_aureus_ST228_15532__.RAST.CDS.2287) or Staphylococcus_aureus_ST228_15532__.RAST.CDS.1228 or (unknown gene and (Staphylococcus_aureus_ST228_15532__.RAST.CDS.1569 or Staphylococcus_aureus_ST228_15532__.RAST.CDS.2287)) | -
DCYTt2r: deoxycytidine transport in via proton symport reversible | Deoxycytidine [extracellular space] + proton [extracellular space] <-> Deoxycytidine [cytosol] + proton [cytosol] | several | - | Staphylococcus_aureus_ST228_15532__.RAST.CDS.470 | -
DFDCYTDabc: Gemcitabine (2,2-difluorodeoxycytidine) Purine nucleoside ABC transporter | ATP [cytosol] + Gemcitabine [extracellular space] + Water [cytosol] -> ADP [cytosol] + Gemcitabine [cytosol] + proton [cytosol] + hydrogenphosphate [cytosol] | several | - | - | -
DFDURIte: 2,2-Difluorodeoxyuridine export | 2,2-Difluorodeoxyuridine [cytosol] -> 2,2-Difluorodeoxyuridine [extracellular space] | several | - | - | -
DGSNt2: deoxyguanosine transport in via proton symport | Deoxyguanosine [extracellular space] + proton [extracellular space] -> Deoxyguanosine [cytosol] + proton [cytosol] | several | - | Staphylococcus_aureus_ST228_15532__.RAST.CDS.470 | -
DINSt2: deoxyinosine transport in via proton symport | Deoxyinosine [extracellular space] + proton [extracellular space] -> Deoxyinosine [cytosol] + proton [cytosol] | several | - | Staphylococcus_aureus_ST228_15532__.RAST.CDS.470 | -
DRIBabc: Deoxyribose transport via ABC system | ATP [cytosol] + 2-deoxy-D-ribose [extracellular space] + Water [cytosol] -> ADP [cytosol] + 2-deoxy-D-ribose [cytosol] + proton [cytosol] + hydrogenphosphate [cytosol] | several | - | unknown genes and Staphylococcus_aureus_ST228_15532__.RAST.CDS.239 | -
DSERt2r: d_Serine transport via proton symport | proton [extracellular space] + D-serine [extracellular space] <-> proton [cytosol] + D-serine [cytosol] | several | - | Staphylococcus_aureus_ST228_15532__.RAST.CDS.2287 or Staphylococcus_aureus_ST228_15532__.RAST.CDS.1569 | -
DURIt2: deoxyuridine transport in via proton symport | Deoxyuridine [extracellular space] + proton [extracellular space] -> Deoxyuridine [cytosol] + proton [cytosol] | several | - | Staphylococcus_aureus_ST228_15532__.RAST.CDS.470 | -
D_LACt2: D-Lactate Transport via Proton Symport | proton [extracellular space] + D-lactate [extracellular space] <-> proton [cytosol] + D-lactate [cytosol] | several | - | - | -
ETOHt2r: ethanol reversible transport via proton symport | Ethanol [extracellular space] + proton [extracellular space] <-> Ethanol [cytosol] + proton [cytosol] | several | - | - | -
F1PPt: Fucose 1-phosphate transport via phosphate antiport | L-Fucose 1-phosphate [extracellular space] + 2 hydrogenphosphate [cytosol] <-> L-Fucose 1-phosphate [cytosol] + 2 hydrogenphosphate [extracellular space] | several | - | Staphylococcus_aureus_ST228_15532__.RAST.CDS.191 | -
FE2abc: iron (II) transport via ABC system | ATP [cytosol] + Fe2+ [extracellular space] + Water [cytosol] -> ADP [cytosol] + Fe2+ [cytosol] + proton [cytosol] + hydrogenphosphate [cytosol] | several | - | Staphylococcus_aureus_ST228_15532__.RAST.CDS.2433 or Staphylococcus_aureus_ST228_15532__.RAST.CDS.2399 | -
FE3abc: iron (III) transport via ABC system | ATP [cytosol] + Fe3+ [extracellular space] + Water [cytosol] -> ADP [cytosol] + Fe3+ [cytosol] + proton [cytosol] + hydrogenphosphate [cytosol] | several | 3.6.3.30 | - | -
FE3t4: iron III transport | Fe3+ [extracellular space] -> Fe3+ [cytosol] | several | - | Staphylococcus_aureus_ST228_15532__.RAST.CDS.311 and Staphylococcus_aureus_ST228_15532__.RAST.CDS.312 | -
FECRMabc: Ferrichrome transport via ABC module | ATP [cytosol] + Ferrichrome [extracellular space] + Water [cytosol] -> ADP [cytosol] + Ferrichrome [cytosol] + proton [cytosol] + hydrogenphosphate [cytosol] | several | - | ((Staphylococcus_aureus_ST228_15532__.RAST.CDS.685 or Staphylococcus_aureus_ST228_15532__.RAST.CDS.684) and Staphylococcus_aureus_ST228_15532__.RAST.CDS.686 and Staphylococcus_aureus_ST228_15532__.RAST.CDS.687) or unknown genes and Staphylococcus_aureus_ST228_15532__.RAST.CDS.600) or (Staphylococcus_aureus_ST228_15532__.RAST.CDS.2024 and Staphylococcus_aureus_ST228_15532__.RAST.CDS.2023) or (Staphylococcus_aureus_ST228_15532__.RAST.CDS.2025 or Staphylococcus_aureus_ST228_15532__.RAST.CDS.85 or Staphylococcus_aureus_ST228_15532__.RAST.CDS.903) | -
FEDCabc: iron (III) dicitrate transport via ABC system | ATP [cytosol] + 2 Citrate [extracellular space] + Fe3+ [extracellular space] + Water [cytosol] -> ADP [cytosol] + 2 Citrate [cytosol] + Fe3+ [cytosol] + proton [cytosol] + hydrogenphosphate [cytosol] | several | - | Staphylococcus_aureus_ST228_15532__.RAST.CDS.563 | -
FORt2r: formate transport in via proton symport | Formate [extracellular space] + proton [extracellular space] <-> Formate [cytosol] + proton [cytosol] | several | - | Staphylococcus_aureus_ST228_15532__.RAST.CDS.273 or Staphylococcus_aureus_ST228_15532__.RAST.CDS.2252 | -
FRUpts: D-fructose transport via PEP:Pyr PTS | D-Fructose [extracellular space] + Phosphoenolpyruvate [cytosol] -> D-Fructose 1-phosphate [cytosol] + Pyruvate [cytosol] | several | - | Staphylococcus_aureus_ST228_15532__.RAST.CDS.652 and unknown gene and Staphylococcus_aureus_ST228_15532__.RAST.CDS.950 and Staphylococcus_aureus_ST228_15532__.RAST.CDS.652 and Staphylococcus_aureus_ST228_15532__.RAST.CDS.652 | -
G6Pt6_2: Glucose-6-phosphate transport via phosphate antiport | D-Glucose 6-phosphate [extracellular space] + 2 hydrogenphosphate [cytosol] -> D-Glucose 6-phosphate [cytosol] + 2 hydrogenphosphate [extracellular space] | several | - | Staphylococcus_aureus_ST228_15532__.RAST.CDS.191 | -
GALTpts: Galactitol transport via PEP:Pyr PTS | galactitol [extracellular space] + Phosphoenolpyruvate [cytosol] -> Galactitol 1-phosphate [cytosol] + Pyruvate [cytosol] | several | - | Staphylococcus_aureus_ST228_15532__.RAST.CDS.216 and Staphylococcus_aureus_ST228_15532__.RAST.CDS.217 and unknown gene and Staphylococcus_aureus_ST228_15532__.RAST.CDS.215 and Staphylococcus_aureus_ST228_15532__.RAST.CDS.950 | -
GALabc: D-galactose transport via ABC system | ATP [cytosol] + D-Galactose [extracellular space] + Water [cytosol] -> ADP [cytosol] + D-Galactose [cytosol] + proton [cytosol] + hydrogenphosphate [cytosol] | several | 3.6.3.17 | - | -
GAMpts: D-glucosamine transport via PEP:Pyr PTS | D-Glucosamine [extracellular space] + Phosphoenolpyruvate [cytosol] -> D-Glucosamine 6-phosphate [cytosol] + Pyruvate [cytosol] | several | - | Staphylococcus_aureus_ST228_15532__.RAST.CDS.950 and unknown gene | -
GBBTNabc: gbbtn[c] ABC transport | ATP [cytosol] + gamma-butyrobetaine [extracellular space] + Water [cytosol] -> ADP [cytosol] + gamma-butyrobetaine [cytosol] + proton [cytosol] + hydrogenphosphate [cytosol] | several | - | Staphylococcus_aureus_ST228_15532__.RAST.CDS.673 and unknown genes | -
GLCNt2r: D-gluconate transport via proton symport, reversible | D-gluconate [extracellular space] + proton [extracellular space] <-> D-gluconate [cytosol] + proton [cytosol] | several | - | Staphylococcus_aureus_ST228_15532__.RAST.CDS.2354 | -
GLCabc: D-glucose transport via ABC system | ATP [cytosol] + D-glucose [extracellular space] + Water [cytosol] -> ADP [cytosol] + D-glucose [cytosol] + proton [cytosol] + hydrogenphosphate [cytosol] | several | 3.6.3.17 | Staphylococcus_aureus_ST228_15532__.RAST.CDS.183 | -
GLCpts: D-glucose transport via PEP:Pyr PTS | D-glucose [extracellular space] + Phosphoenolpyruvate [cytosol] -> D-Glucose 6-phosphate [cytosol] + Pyruvate [cytosol] | several | - | ((Staphylococcus_aureus_ST228_15532__.RAST.CDS.2387 or Staphylococcus_aureus_ST228_15532__.RAST.CDS.158) and (Staphylococcus_aureus_ST228_15532__.RAST.CDS.2387 or Staphylococcus_aureus_ST228_15532__.RAST.CDS.158) and (Staphylococcus_aureus_ST228_15532__.RAST.CDS.158 or Staphylococcus_aureus_ST228_15532__.RAST.CDS.2387 or Staphylococcus_aureus_ST228_15532__.RAST.CDS.1294)) or ((Staphylococcus_aureus_ST228_15532__.RAST.CDS.2387 or Staphylococcus_aureus_ST228_15532__.RAST.CDS.158) and unknown gene and (Staphylococcus_aureus_ST228_15532__.RAST.CDS.158 or Staphylococcus_aureus_ST228_15532__.RAST.CDS.1294 or Staphylococcus_aureus_ST228_15532__.RAST.CDS.2387) and Staphylococcus_aureus_ST228_15532__.RAST.CDS.950 and (Staphylococcus_aureus_ST228_15532__.RAST.CDS.2387 or Staphylococcus_aureus_ST228_15532__.RAST.CDS.158)) or (Staphylococcus_aureus_ST228_15532__.RAST.CDS.212 and Staphylococcus_aureus_ST228_15532__.RAST.CDS.212) | -
GLNabc: L-glutamine transport via ABC system | ATP [cytosol] + L-glutamine [extracellular space] + Water [cytosol] -> ADP [cytosol] + L-glutamine [cytosol] + proton [cytosol] + hydrogenphosphate [cytosol] | several | 3.6.3.21 | 1075078.3.1718_24.peg | -
GLUabc: L-glutamate transport via ABC system | ATP [cytosol] + L-glutamate [extracellular space] + Water [cytosol] -> ADP [cytosol] + L-glutamate [cytosol] + proton [cytosol] + hydrogenphosphate [cytosol] | several | 3.6.3.21 | Staphylococcus_aureus_ST228_15532__.RAST.CDS.1729 | -
GLUt2r: L-glutamate transport via proton symport, reversible | L-glutamate [extracellular space] + proton [extracellular space] <-> L-glutamate [cytosol] + proton [cytosol] | several | - | Staphylococcus_aureus_ST228_15532__.RAST.CDS.2233 | -
GLYASNabc: Glycyl-L-asparagine transport via ABC system | ATP [cytosol] + Glycyl-L-asparagine [extracellular space] + Water [cytosol] -> ADP [cytosol] + Glycyl-L-asparagine [cytosol] + proton [cytosol] + hydrogenphosphate [cytosol] | several | - | (Staphylococcus_aureus_ST228_15532__.RAST.CDS.860 or Staphylococcus_aureus_ST228_15532__.RAST.CDS.856) or (Staphylococcus_aureus_ST228_15532__.RAST.CDS.854 or Staphylococcus_aureus_ST228_15532__.RAST.CDS.862) or (Staphylococcus_aureus_ST228_15532__.RAST.CDS.855 or Staphylococcus_aureus_ST228_15532__.RAST.CDS.859) or Staphylococcus_aureus_ST228_15532__.RAST.CDS.2315 or (Staphylococcus_aureus_ST228_15532__.RAST.CDS.858 or Staphylococcus_aureus_ST228_15532__.RAST.CDS.206 or Staphylococcus_aureus_ST228_15532__.RAST.CDS.857) | -
GLYASPabc: Glycyl-L-aspartate transport via ABC system | ATP [cytosol] + Glycyl-L-aspartate [extracellular space] + Water [cytosol] -> ADP [cytosol] + Glycyl-L-aspartate [cytosol] + proton [cytosol] + hydrogenphosphate [cytosol] | several | - | (Staphylococcus_aureus_ST228_15532__.RAST.CDS.860 or Staphylococcus_aureus_ST228_15532__.RAST.CDS.856) or (Staphylococcus_aureus_ST228_15532__.RAST.CDS.862 or Staphylococcus_aureus_ST228_15532__.RAST.CDS.854) or (Staphylococcus_aureus_ST228_15532__.RAST.CDS.855 or Staphylococcus_aureus_ST228_15532__.RAST.CDS.859) or Staphylococcus_aureus_ST228_15532__.RAST.CDS.2315 or (Staphylococcus_aureus_ST228_15532__.RAST.CDS.858 or Staphylococcus_aureus_ST228_15532__.RAST.CDS.206 or Staphylococcus_aureus_ST228_15532__.RAST.CDS.857) | -
GLYBabc: Glycine betaine transport via ABC system | ATP [cytosol] + glycine betaine [extracellular space] + Water [cytosol] -> ADP [cytosol] + glycine betaine [cytosol] + proton [cytosol] + hydrogenphosphate [cytosol] | several | - | (unknown gene and Staphylococcus_aureus_ST228_15532__.RAST.CDS.673 and unknown gene) or Staphylococcus_aureus_ST228_15532__.RAST.CDS.673 | -
GLYBt2r: Glycine betaine transport via proton symport, reversible | glycine betaine [extracellular space] + proton [extracellular space] <-> glycine betaine [cytosol] + proton [cytosol] | several | - | Staphylococcus_aureus_ST228_15532__.RAST.CDS.1221 or Staphylococcus_aureus_ST228_15532__.RAST.CDS.2033 | -
GLYC3Pti: glycerol-3-phosphate transport in via proton symport irreversible | Glycerol 3-phosphate [extracellular space] + proton [extracellular space] -> Glycerol 3-phosphate [cytosol] + proton [cytosol] | several | - | Staphylococcus_aureus_ST228_15532__.RAST.CDS.304 | -
GLYCYSabc: Gly-Cys ABC transporter | ATP [cytosol] + Gly-Cys [extracellular space] + Water [cytosol] -> ADP [cytosol] + Gly-Cys [cytosol] + proton [cytosol] + hydrogenphosphate [cytosol] | several | - | (Staphylococcus_aureus_ST228_15532__.RAST.CDS.860 or Staphylococcus_aureus_ST228_15532__.RAST.CDS.856) or (Staphylococcus_aureus_ST228_15532__.RAST.CDS.862 or Staphylococcus_aureus_ST228_15532__.RAST.CDS.854) or (Staphylococcus_aureus_ST228_15532__.RAST.CDS.859 or Staphylococcus_aureus_ST228_15532__.RAST.CDS.855) or Staphylococcus_aureus_ST228_15532__.RAST.CDS.2315 or (Staphylococcus_aureus_ST228_15532__.RAST.CDS.206 or Staphylococcus_aureus_ST228_15532__.RAST.CDS.857 or Staphylococcus_aureus_ST228_15532__.RAST.CDS.858) | -
GLYCt: Glycerol Transport via Channel | Glycerol [cytosol] <-> Glycerol [extracellular space] | several | - | Staphylococcus_aureus_ST228_15532__.RAST.CDS.1168 | -
GLYGLNabc: Glycyl-L-glutamine transport via ABC system | ATP [cytosol] + Glycyl-L-glutamine [extracellular space] + Water [cytosol] -> ADP [cytosol] + Glycyl-L-glutamine [cytosol] + proton [cytosol] + hydrogenphosphate [cytosol] | several | - | (Staphylococcus_aureus_ST228_15532__.RAST.CDS.860 or Staphylococcus_aureus_ST228_15532__.RAST.CDS.856) or (Staphylococcus_aureus_ST228_15532__.RAST.CDS.854 or Staphylococcus_aureus_ST228_15532__.RAST.CDS.862) or (Staphylococcus_aureus_ST228_15532__.RAST.CDS.859 or Staphylococcus_aureus_ST228_15532__.RAST.CDS.855) or Staphylococcus_aureus_ST228_15532__.RAST.CDS.2315 or (Staphylococcus_aureus_ST228_15532__.RAST.CDS.858 or Staphylococcus_aureus_ST228_15532__.RAST.CDS.857 or Staphylococcus_aureus_ST228_15532__.RAST.CDS.206) | -
GLYGLUabc: Glycyl-L-glutamate transport via ABC system | ATP [cytosol] + Glycyl-L-glutamate [extracellular space] + Water [cytosol] -> ADP [cytosol] + Glycyl-L-glutamate [cytosol] + proton [cytosol] + hydrogenphosphate [cytosol] | several | - | (Staphylococcus_aureus_ST228_15532__.RAST.CDS.860 or Staphylococcus_aureus_ST228_15532__.RAST.CDS.856) or (Staphylococcus_aureus_ST228_15532__.RAST.CDS.862 or Staphylococcus_aureus_ST228_15532__.RAST.CDS.854) or (Staphylococcus_aureus_ST228_15532__.RAST.CDS.859 or Staphylococcus_aureus_ST228_15532__.RAST.CDS.855) or Staphylococcus_aureus_ST228_15532__.RAST.CDS.2315 or (Staphylococcus_aureus_ST228_15532__.RAST.CDS.858 or Staphylococcus_aureus_ST228_15532__.RAST.CDS.857 or Staphylococcus_aureus_ST228_15532__.RAST.CDS.206) | -